Cardiolipin Biosynthesis CL(a-13:0/i-13:0/i-21:0/i-14:0)[rac] (PW493488)

Organism: Mus musculus
Category: Metabolic
Propagated by homology from PW387488

Reactions among these elements:
1. Dihydroxyacetone phosphate + NADH => Glycerol 3-phosphate + NAD; enzyme: Glycerol-3-phosphate dehydrogenase [NAD(+)], cytoplasmic (Gpd1)
2. Anteisotridecanoyl-CoA + Glycerol 3-phosphate => Coenzyme A + LysoPA(a-13:0/0:0); enzyme: Glycerol-3-phosphate acyltransferase
3. LysoPA(a-13:0/0:0) + Isotridecanoyl-CoA => PA(a-13:0/i-13:0) + Coenzyme A; enzyme: 1-Acyl-sn-glycerol-3-phosphate acyltransferase epsilon
4. Cytidine triphosphate + PA(a-13:0/i-13:0) => Pyrophosphate + CDP-DG(a-13:0/i-13:0); enzyme: Phosphatidate cytidylyltransferase 2
5. CDP-DG(a-13:0/i-13:0) + Glycerol 3-phosphate => PGP(a-13:0/i-13:0) + Cytidine monophosphate; enzyme: CDP-diacylglycerol--glycerol-3-phosphate 3-phosphatidyltransferase, mitochondrial

Proteins:
Glycerol-3-phosphate dehydrogenase [NAD(+)], cytoplasmic (Gpd1, P13707); Glycerol-3-phosphate dehydrogenase [NAD(+)], cytoplasmic (Gpd1, Q5DTS5); 1-Acyl-sn-glycerol-3-phosphate acyltransferase epsilon (Agpat5, Q9D1E8); 1-acyl-sn-glycerol-3-phosphate acyltransferase epsilon (Agpat5, Q8CGN6); Phosphatidate cytidylyltransferase 2 (Cds2, Q99L43); Phosphatidate cytidylyltransferase 2 (Cds2, Q6NSU1); CDP-diacylglycerol--glycerol-3-phosphate 3-phosphatidyltransferase, mitochondrial (Pgs1, Q8BHF7); CDP-diacylglycerol--glycerol-3-phosphate 3-phosphatidyltransferase, mitochondrial (Pgs1, Q8R4R7); Phosphatidylglycerophosphatase and protein-tyrosine phosphatase 1 (Ptpmt1, Q66GT5); Phosphatidylglycerophosphatase and protein-tyrosine phosphatase 1 (Ptpmt1, Q9D622); Glycerol-3-phosphate acyltransferase; Cardiolipin synthase

Genes in the diagram:
Gpam, Crls1

Metabolites:
Anteisotridecanoyl-CoA; CDP-DG(a-13:0/i-13:0); CDP-DG(i-21:0/i-14:0); Coenzyme A; Cytidine monophosphate; Cytidine triphosphate; Dihydroxyacetone phosphate; Glycerol 3-phosphate; Hydrogen Ion; Isotridecanoyl-CoA; LysoPA(a-13:0/0:0); NAD; NADH; PA(a-13:0/i-13:0); PG(16:0/16:0); PGP(a-13:0/i-13:0); Phosphate; Pyrophosphate; Water

Description:
Cardiolipin (CL) is an important component of the inner mitochondrial membrane where it constitutes about 20% of the total lipid composition. It is essential for the optimal function of numerous enzymes that are involved in mitochondrial energy metabolism (Wikipedia). Cardiolipin biosynthesis occurs mainly in the mitochondria, but there also exists an alternative synthesis route for CDP-diacylglycerol that takes place in the endoplasmic reticulum. This second route may supplement this pathway. All membrane-localized enzymes are coloured dark green in the image. First, dihydroxyacetone phosphate (or glycerone phosphate) from glycolysis is used by the cytosolic enzyme glycerol-3-phosphate dehydrogenase [NAD(+)] to synthesize sn-glycerol 3-phosphate. Second, the mitochondrial outer membrane enzyme glycerol-3-phosphate acyltransferase esterifies an acyl-group to the sn-1 position of sn-glycerol 3-phosphate to form 1-acyl-sn-glycerol 3-phosphate (lysophosphatidic acid or LPA). Third, the enzyme 1-acyl-sn-glycerol-3-phosphate acyltransferase converts LPA into phosphatidic acid (PA or 1,2-diacyl-sn-glycerol 3-phosphate) by esterifying an acyl-group to the sn-2 position of the glycerol backbone. PA is then transferred to the inner mitochondrial membrane to continue cardiolipin synthesis. Fourth, magnesium-dependent phosphatidate cytidylyltransferase catalyzes the conversion of PA into CDP-diacylglycerol. Fifth, CDP-diacylglycerol--glycerol-3-phosphate 3-phosphatidyltransferase synthesizes phosphatidylglycerophosphate (PGP). Sixth, phosphatidylglycerophosphatase and protein-tyrosine phosphatase dephosphorylates PGP to form phosphatidylglycerol (PG). Last, cardiolipin synthase catalyzes the synthesis of cardiolipin by transferring a phosphatidyl group from a second CDP-diacylglycerol to PG. It requires a divalent metal cation cofactor.